A KEGG organism pathway
Organism: Chitinophaga sp. XS-30 (Prokaryotes > Bacteria > Bacteroidota > Chitinophaga)
Genes are placed on KEGG's reference pathway by orthology. The organism may not use every step.

## Reactions
- Palmitoyl-CoA => Hexadecanoic acid. Palmitoyl-CoA + H2O <=> CoA + Hexadecanoic acid (R01274, EC 3.1.2.2, 3.1.2.-). Catalysed by acyl-CoA thioesterase I: FW415_17905.
- Stearoyl-CoA => Oleoyl-CoA. Stearoyl-CoA + 2 Ferrocytochrome b5 + Oxygen + 2 H+ <=> Oleoyl-CoA + 2 Ferricytochrome b5 + 2 H2O (R02222, EC 1.14.19.1). Catalysed by stearoyl-CoA desaturase (Delta-9 desaturase): FW415_10290, FW415_15120, FW415_16220.
- Palmitoyl-CoA => Palmitoleoyl-CoA. Palmitoyl-CoA + 2 Ferrocytochrome b5 + Oxygen + 2 H+ <=> Palmitoleoyl-CoA + 2 Ferricytochrome b5 + 2 H2O (R12173, EC 1.14.19.1). Catalysed by stearoyl-CoA desaturase (Delta-9 desaturase): FW415_10290, FW415_15120, FW415_16220.

## Compounds on the reference map, across all species
Palmitoyl-CoA; Arachidonate; Hexadecanoic acid; Stearoyl-CoA; Oleoyl-CoA; (9Z)-Octadecenoic acid; Oleoyl-[acyl-carrier protein]; Octadecanoic acid; Linoleate; Eicosanoyl-CoA; Linoleoyl-CoA; Arachidonyl-CoA; gamma-Linolenoyl-CoA; Dihomo-gamma-linolenate; 8,11,14-Eicosatrienoyl-CoA; Octadecanoyl-[acyl-carrier protein]; Hexadecanoyl-[acp]; Icosanoic acid; (6Z,9Z,12Z)-Octadecatrienoic acid; (9Z,12Z,15Z)-Octadecatrienoic acid; (5Z,8Z,11Z,14Z,17Z)-Icosapentaenoic acid; (4Z,7Z,10Z,13Z,16Z,19Z)-Docosahexaenoic acid; Docosanoic acid; Erucic acid; Tetracosanoic acid; (15Z)-Tetracosenoic acid; Linoleoyl-[acyl-carrier protein]; alpha-Linolenoyl-ACP; (9Z,12Z,15Z)-Octadecatrienoyl-CoA; (6Z,9Z,12Z,15Z)-Octadecatetraenoyl-CoA; (8Z,11Z,14Z,17Z)-Icosatetraenoyl-CoA; (5Z,8Z,11Z,14Z,17Z)-Icosapentaenoyl-CoA; (7Z,10Z,13Z,16Z,19Z)-Docosapentaenoyl-CoA; (9Z,12Z,15Z,18Z,21Z)-Tetracosapentaenoyl-CoA; (6Z,9Z,12Z,15Z,18Z,21Z)-Tetracosahexaenoyl-CoA; (4Z,7Z,10Z,13Z,16Z,19Z)-Docosahexaenoyl-CoA; (7Z,10Z,13Z,16Z)-Docosatetraenoyl-CoA; (9Z,12Z,15Z,18Z)-Tetracosatetraenoyl-CoA; (6Z,9Z,12Z,15Z,18Z)-Tetracosapentaenoyl-CoA; (4Z,7Z,10Z,13Z,16Z)-Docosapentaenoyl-CoA; (11Z,14Z,17Z)-Icosatrienoyl-CoA; (11Z,14Z)-Icosadienoyl-CoA; (7Z,10Z,13Z,16Z,19Z)-Docosapentaenoic acid; Icosatrienoic acid; Icosadienoic acid; Icosenoic acid; Adrenic acid; Docosanoyl-CoA; Tetracosanoyl-CoA; Icosenoyl-CoA; Docosenoyl-CoA; Tetracosenoyl-CoA; (13Z,16Z)-Docosadienoic acid; (13Z,16Z)-Docosadienoyl-CoA; Ximenoyl-CoA; Palmitoleoyl-CoA; Cerotoyl-CoA; Montanoyl-CoA; (6Z,9Z)-Octadecadienoyl-CoA; (8Z,11Z)-Icosadienoyl-CoA; (5Z,8Z,11Z)-Icosatrienoyl-CoA; (7Z,10Z,13Z)-Docosatrienoyl-CoA; Sapienoyl-CoA; cis-Vaccenoyl-CoA; Paullinoyl-CoA; (11Z,14Z,17Z,20Z,23Z)-Hexacosapentaenoyl-CoA; (13Z,16Z,19Z,22Z,25Z)-Octacosapentaenoyl-CoA; (8Z,11Z,14Z,17Z,20Z,23Z)-Hexacosahexaenoyl-CoA; (10Z,13Z,16Z,19Z,22Z,25Z)-Octacosahexaenoyl-CoA; (11Z,14Z,17Z,20Z)-Hexacosatetraenoyl-CoA; (13Z,16Z,19Z,22Z)-Octacosatetraenoyl-CoA; (8Z,11Z,14Z,17Z,20Z)-Hexacosapentaenoyl-CoA; (10Z,13Z,16Z,19Z,22Z)-Octacosapentaenoyl-CoA; (6Z,9Z)-Hexadecadienoyl-CoA

This pathway is Biosynthesis of unsaturated fatty acids - Chitinophaga sp. XS-30.
KEGG pathway chit01040
Class: Metabolism > Lipid metabolism
